A KEGG organism pathway
Organism: Echinicola vietnamensis (Prokaryotes > Bacteria > Bacteroidota > Echinicola)
The steps and any description are KEGG's general ones. This genome's genes are matched to them by orthology.

Reaction sequence 1
(1) Nitrate => Nitrite. Nitrite + H2O + 2 Oxidized ferredoxin <=> Nitrate + 2 Reduced ferredoxin (R00791, EC 1.7.7.2). Catalysed by ferredoxin-nitrate reductase: Echvi_1912.
(2) Nitrite => Ammonia. Ammonia + 3 NAD+ + 2 H2O <=> Nitrite + 3 NADH + 3 H+ (R00787, EC 1.7.1.15). Catalysed by nitrite reductase (NADH) large subunit: Echvi_1901; nitrite reductase (NADH) small subunit: Echvi_1900.

Further reactions
* Nitrite => Ammonia. Ammonia + 2 H2O + 6 Ferricytochrome c <=> Nitrite + 6 Ferrocytochrome c + 6 H+ (R05712, EC 1.7.2.2). Catalysed by nitrite reductase (cytochrome c-552): Echvi_0877; cytochrome c nitrite reductase small subunit: Echvi_0878.

This pathway is Nitrogen cycle - Echinicola vietnamensis.
KEGG pathway evi01310
Class: Pathway map
